One subsystem of Mergem of iYO844 translated to bigg (mergem v1.1.0) (felipeg210303/B.-subtilis-FBA), a genome-scale metabolic model of Bacillus subtilis subsp. subtilis str. 168: 3 reactions and 5 genes.
The model file names no subsystems; reactions are grouped by the subsystem or pathway that their identifiers have in BiGG, VMH, KEGG or MetaCyc, so a group may be only a fragment of its pathway.

1. FMN dependent monooxygenase  sulfoacetate
   Flavin mononucleotide reduced + O2 + Sulfoacetate → FMN + Glyoxylate + H2O + H+ + Sulfite  (cytosol)
   Genes: ssuD
   MetaNetX MNXR99494

2. Adenosine 5'-phosphosulfate reductase;, EC 1.8.4.10
   Adenosine 5'-phosphosulfate + Reduced thioredoxin → AMP + 2 H+ + Sulfite + Oxidized thioredoxin  (cytosol)
   Genes: cysH
   KEGG R07176; MetaNetX MNXR95901

3. Aldehyde dehydrogenase  aminoacetaldehyde  NAD
   Aminoacetaldehyde + H2O + Nicotinamide adenine dinucleotide → Glycine + H+ + Nicotinamide adenine dinucleotide - reduced  (cytosol)
   Genes: aldY or aldX or dhaS
   MetaNetX MNXR95752

Subsystem: Sulfur metabolism